One subsystem of BL7 (wtscott31/megasphaera-mjr8396c-gem), a genome-scale metabolic model of an organism or community that the file does not name: 19 reactions and 4 genes.

reaction | equation | compartment | EC | gene rule | PMID
Tryptamine:oxygen oxidoreductase(deaminating)(flavin-containing) | H2O + O2 + Tryptamine → NH3 + H2O2 + Indoleacetaldehyde | cytosol | 1.4.3.4 | APHX01000020_1_5 or APHX01000056_1_23 | -
Tyramine:oxygen oxidoreductase(deaminating)(flavin-containing) | H2O + O2 + Tyramine → NH3 + H2O2 + 4-Hydroxyphenylacetaldehyde | cytosol | 1.4.3.4 | APHX01000020_1_5 or APHX01000056_1_23 | -
Aminoacetone:oxygen oxidoreductase(deaminating)(flavin-containing) | H2O + O2 + Aminoacetone → NH3 + 2-Oxopropanal + H2O2 | cytosol | 1.4.3.4 | APHX01000020_1_5 or APHX01000056_1_23 | -
4-[(1R)-2-Amino-1-hydroxyethyl]-1,2-benzenediol:oxygen oxidoreductase(deaminating)(flavin-containing) | H2O + O2 + Arterenol → NH3 + H2O2 + 3,4-Dihydroxymandelaldehyde | cytosol | 1.4.3.4 | APHX01000020_1_5 or APHX01000056_1_23 | -
Phenethylamine:oxygen oxidoreductase (deaminating) | H2O + O2 + Phenethylamine → NH3 + H2O2 + alpha-Tolualdehyde | cytosol | 1.4.3.4 | APHX01000020_1_5 or APHX01000056_1_23 | -
Phenylacetaldehyde:NAD+ oxidoreductase | H2O + NAD + alpha-Tolualdehyde ⇌ H+ + NADH + PACT | cytosol | 1.2.1.39 | APHX01000023_1_130 or APHX01000023_1_75 | -
5-Hydroxytryptamine:oxygen oxidoreductase(deaminating)(flavin-containing) | H2O + O2 + Serotonin → NH3 + H2O2 + 5-Hydroxyindoleacetaldehyde | cytosol | 1.4.3.4 | APHX01000020_1_5 or APHX01000056_1_23 | -
4-[(1R)-1-Hydroxy-2-(methylamino)ethyl]-1,2-benzenediol:oxygen oxidoreductase(deaminating)(flavin-containing) | H2O + O2 + L-Adrenaline → H2O2 + 3,4-Dihydroxymandelaldehyde + Methanamine | cytosol | 1.4.3.4 | APHX01000020_1_5 or APHX01000056_1_23 | -
N-Acetylputrescine:oxygen oxidoreductase(deaminating)(flavin-containing) | H2O + O2 + N-Acetylputrescine → NH3 + H2O2 + N4-Acetylaminobutanal | cytosol | 1.4.3.4 | APHX01000020_1_5 or APHX01000056_1_23 | -
4-(2-Aminoethyl)-1,2-benzenediol:oxygen oxidoreductase(deaminating)(flavin-containing) | H2O + O2 + Dopamine → NH3 + H2O2 + Protocatechuatealdehyde | cytosol | 1.4.3.4 | APHX01000020_1_5 or APHX01000056_1_23 | -
N-Methylhistamine:oxygen oxidoreductase (deaminating) (copper-containing) | H2O + O2 + 3-Methylhistamine → NH3 + H2O2 + Methylimidazoleacetaldehyde | cytosol | 1.4.3.4 | APHX01000020_1_5 or APHX01000056_1_23 | -
3-Methoxytyramine:oxygen oxidoreductase (deaminating) (copper-containing) | H2O + O2 + 3-Methoxytyramine → NH3 + H2O2 + 3-Methoxy-4-hydroxyphenylacetaldehyde | cytosol | 1.4.3.4 | APHX01000020_1_5 or APHX01000056_1_23 | -
L-Normetanephrine:oxygen oxidoreductase (deaminating) (copper-containing) | H2O + O2 + L-Normetanephrine → NH3 + H2O2 + 3-Methoxy-4-hydroxyphenylglycolaldehyde | cytosol | 1.4.3.4 | APHX01000020_1_5 or APHX01000056_1_23 | -
L-Metanephrine:oxygen oxidoreductase (deaminating) (flavin-containing) | H2O + O2 + L-Metanephrine → H2O2 + Methanamine + 3-Methoxy-4-hydroxyphenylglycolaldehyde | cytosol | 1.4.3.4 | APHX01000020_1_5 or APHX01000056_1_23 | -
3-Hydroxykynurenamine:oxygen oxidoreductase(deaminating)(flavin-containing) | O2 + 3-Hydroxykynurenamine → NH3 + H2O2 + Quinoline-4,8-diol | cytosol | 1.4.3.4 | APHX01000020_1_5 or APHX01000056_1_23 | -
5-Hydroxykynurenamine:oxygen oxidoreductase(deaminating)(flavin-containing) | O2 + 5-Hydroxykynurenamine → NH3 + H2O2 + Quinoline-4,6-diol | cytosol | 1.4.3.4 | APHX01000020_1_5 or APHX01000056_1_23 | -
didemethylcitalopram:oxygen oxidoreductase(deaminating)(flavin-containing) | H2O + O2 + Didemethylcitalopram → NH3 + H2O2 + Citalopram aldehyde | cytosol | 1.4.3.4 | APHX01000020_1_5 or APHX01000056_1_23 | -
Citalopram:oxygen oxidoreductase(deaminating)(flavin-containing) | H2O + O2 + Citalopram → H2O2 + Citalopram aldehyde + (CH3)2NH | cytosol | 1.4.3.4 | APHX01000020_1_5 or APHX01000056_1_23 | -
Demethylcitalopram:oxygen oxidoreductase(deaminating)(flavin-containing) | H2O + O2 + Demethylcitalopram → H2O2 + Methanamine + Citalopram aldehyde | cytosol | 1.4.3.4 | APHX01000020_1_5 or APHX01000056_1_23 | -

Genes: APHX01000020_1_5, APHX01000056_1_23, APHX01000023_1_130, APHX01000023_1_75

Subsystem: phenylethylamine degradation I